Organism: Pseudomonas aeruginosa
Category: Metabolite Pathway / Metabolic
Propagated by homology from SMP0001058

Summary:
Phospholipids are membrane components in P. aeruginosa. All phospholipids contain sn-glycerol-3-phosphate esterified with fatty acids at the sn-1 and sn-2 positions. The reaction starts from a glycerone phosphate (dihydroxyacetone phosphate) produced in glycolysis. The glycerone phosphate is transformed into an sn-glycerol 3-phosphate (glycerol 3 phosphate) by NADPH-driven glycerol-3-phosphate dehydrogenase. sn-Glycerol 3-phosphate is transformed to a 1-acyl-sn-glycerol 3-phosphate (lysophosphatidic acid). This can be achieved by an sn-glycerol-3-phosphate acyltransferase that interacts either with a long-chain acyl-CoA or with an acyl-[acp]. The 1-acyl-sn-glycerol 3-phosphate is transformed into a 1,2-diacyl-sn-glycerol 3-phosphate (phosphatidic acid) through a 1-acylglycerol-3-phosphate O-acyltransferase. This compound is then converted into a CPD-diacylglycerol through a CTP phosphatidate cytididyltransferase. CPD-diacylglycerol can be transformed either into an L-1-phosphatidylserine or an L-1-phosphatidylglycerol-phosphate through a phosphatidylserine synthase or a phosphatidylglycerophosphate synthase, respectively. The L-1-phosphatidylserine transforms into L-1-phosphatidylethanolamine through a phosphatidylserine decarboxylase. On the other hand, L-1-phosphatidylglycerol-phosphate gets transformed into an L-1-phosphatidyl-glycerol through a phosphatidylglycerophosphatase. These 2 products combine to produce a cardiolipin and an ethanolamine. The L-1 phosphatidyl-glycerol can also interact with cardiolipin synthase resulting in a glycerol and a cardiolipin.

Steps:
1. Dihydroxyacetone phosphate + Hydrogen Ion + NADPH => NADP + Glycerol 3-phosphate; catalyst: glycerol-3-phosphate dehydrogenase (aerobic); EC 1.1.1.94
2. acyl-[acp] + Glycerol 3-phosphate => a holo-[acyl-carrier protein] + LPA(14:0/0:0); catalyst: Glycerol-3-phosphate acyltransferase (plsB); EC 2.3.1.15
3. LPA(14:0/0:0) + acyl-[acp] => a holo-[acyl-carrier protein] + PA(14:0/16:1(9Z)); EC 2.3.1.51
4. Cytidine triphosphate + Hydrogen Ion + PA(14:0/16:1(9Z)) => CDP-DG(14:0/16:1(9Z)) + Pyrophosphate
5. CDP-DG(14:0/16:1(9Z)) + L-Serine => Cytidine monophosphate + PS(14:0/16:1(9Z)) + Hydrogen Ion
6. PS(14:0/16:1(9Z)) + Hydrogen Ion => PE(14:0/16:1(9Z)) + Carbon dioxide; catalyst: Phosphatidylserine decarboxylase proenzyme (psd)
7. LPA(14:0/0:0) + Palmitoleyl-CoA => Coenzyme A + PA(14:0/16:1(9Z))
8. CDP-DG(18:1(9Z)/14:0) + Glycerol 3-phosphate => Cytidine monophosphate + PGP(18:1(9Z)/14:0) + Hydrogen Ion; EC 2.7.8.5
9. Water + PGP(18:1(9Z)/14:0) => PG(18:1(9Z)/14:0) + Phosphate; catalyst: phosphatidylglycerophosphatase
10. PE(14:0/16:1(9Z)) + PG(18:1(9Z)/14:0) => CL(14:0/16:1(9Z)/18:1(9Z)/14:0) + Ethanolamine
11. PG(14:0/16:1(9Z)) + PG(18:1(9Z)/14:0) => CL(14:0/16:1(9Z)/18:1(9Z)/14:0) + Glycerol; catalyst: cardiolipin synthase (clsA); EC 2.7.8.-
12. Tetradecanoyl-CoA + Glycerol 3-phosphate => Coenzyme A + LPA(14:0/0:0); catalyst: Glycerol-3-phosphate acyltransferase (plsB)

Linked pathways:
Glycolysis and Pyruvate Dehydrogenase (SMP0000807) via Dihydroxyacetone phosphate

Proteins:
Cardiolipin synthase A (clsA, B7V5T6); acyl-[acp]; Phosphatidylserine decarboxylase proenzyme (psd, A6VD70); Glycerol-3-phosphate acyltransferase (plsB, B7V2U0)

Metabolites:
CDP-DG(14:0/16:1(9Z)); CDP-DG(18:1(9Z)/14:0); CL(14:0/16:1(9Z)/18:1(9Z)/14:0); Carbon dioxide; Coenzyme A; Cytidine monophosphate; Cytidine triphosphate; Dihydroxyacetone phosphate; Ethanolamine; Glycerol; Glycerol 3-phosphate; Hydrogen Ion; L-Serine; LPA(14:0/0:0); NADP; NADPH; PA(14:0/16:1(9Z)); PE(14:0/16:1(9Z)); PG(14:0/16:1(9Z)); PG(18:1(9Z)/14:0); PGP(18:1(9Z)/14:0); PS(14:0/16:1(9Z)); Palmitoleyl-CoA; Phosphate; Pyrophosphate; Tetradecanoyl-CoA; Water; a holo-[acyl-carrier protein]

References:
PMID 17038190, PMID 28767643, PMID 8654980, PMID 10984043, PMID 19047519

Pathway: Phospholipid Biosynthesis CL(14:0/16:1(9Z)/18:1(9Z)/14:0) (SMP0121370, PW122678)